ROS detoxification in Escherichia coli MS 45 1
Subsystem of AGORA2 Escherichia coli MS 45 1, a genome-scale metabolic model of Escherichia coli MS 45 1, version 2.01. It holds 3 reactions and 8 genes.

1. Superoxide Dismutase, EC 1.15.1.1
   2 H+ + 2 superoxide → Hydrogen peroxide + O2  (cytosol)
   Genes: HMPREF9531_RS18135 or (HMPREF9531_RS00230 or WP_000007283.1) or HMPREF9531_RS00190 or WP_001298528.1
   KEGG R00275; MetaNetX MNXR104498

2. hydrogen peroxide reductase (thioredoxin), EC 1.11.1.7
   Hydrogen peroxide + Reduced thioredoxin → 2 H2O + Oxidized thioredoxin  (cytosol)
   Genes: HMPREF9531_RS08195
   MetaNetX MNXR84323

3. Hydrogen-Peroxide:Hydrogen-Peroxide Oxidoreductase Ec:1.11.1.6
   2 Hydrogen peroxide → 2 H2O + O2  (cytosol)
   Genes: (HMPREF9531_RS17945 or HMPREF9531_RS00590) or (HMPREF9531_RS00590 or HMPREF9531_RS17945)
   MetaNetX MNXR1045